One subsystem of 709_or_mb1_mdr_rdr_dp_mb2_lib_bz_fix (emmaatlls/git_repository_emma), a genome-scale metabolic model of an organism or community that the file does not name: 12 reactions and 17 genes.
The model file names no subsystems; reactions are grouped by the subsystem or pathway that their identifiers have in BiGG, VMH, KEGG or MetaCyc, so a group may be only a fragment of its pathway.

- 2-Demethylmenaquinol 8 + Fumarate => 2-Demethylmenaquinone 8 + Succinate in the cytosol. Fumarate reductase (EC 1.3.99.1), no gene assigned.
- ATP + CoA + Succinate <=> ADP + Phosphate + Succinyl-CoA in the cytosol. Succinyl-CoA synthetase (ADP-forming) (EC 6.2.1.5), encoded by BFONLB_01898 and BFONLB_01899.
- Fumarate + H2O <=> L-Malate in the cytosol. Fumarase (EC 4.2.1.2), encoded by BFONLB_04142 or BFONLB_05410.
- L-Malate + NAD+ <=> H+ + NADH + Oxaloacetate in the cytosol. Malate dehydrogenase (EC 1.1.1.299, 1.1.1.37), encoded by BFONLB_06424 or BFONLB_06850.
- Acetyl-CoA + H2O + Oxaloacetate => Citrate + CoA + H+ in the cytosol. Citrate synthase (EC 2.3.3.1, 2.3.3.16, 2.3.3.3), encoded by BFONLB_06848.
- Citrate <=> Isocitrate in the cytosol. Aconitate hydratase (EC 4.2.1.3), encoded by BFONLB_02171.
- Cis-Aconitate + H2O <=> Isocitrate in the cytosol. Aconitase (half-reaction B, Isocitrate hydro-lyase) (EC 4.2.1.3), encoded by BFONLB_02171.
- Isocitrate + NADP+ <=> 2-Oxoglutarate + CO2 + NADPH in the cytosol. Isocitrate dehydrogenase (NADP) (EC 1.1.1.42), encoded by BFONLB_06849.
- 2-Oxoglutarate + CoA + NAD+ => CO2 + NADH + Succinyl-CoA in the cytosol. 2-Oxogluterate dehydrogenase (EC 1.2.1.52, 1.2.4.2, 1.8.1.4, 2.3.1.61), encoded by BFONLB_03531 or (BFONLB_01760 and BFONLB_04603 and BFONLB_04604).
- 2-Oxoglutarate + H+ => CO2 + Succinic semialdehyde in the cytosol. 2 oxoglutarate decarboxylase (EC 4.1.1.71), encoded by BFONLB_06573.
- Citrate <=> Cis-Aconitate + H2O in the cytosol. Aconitase (half-reaction A, Citrate hydro-lyase) (EC 4.2.1.3), encoded by BFONLB_02171.
- FADH2 + Fumarate => FAD + Succinate in the cytosol. Succinate dehydrogenase (EC 1.3.5.1), encoded by BFONLB_06926 and BFONLB_06927 and BFONLB_06928.

Genes: BFONLB_02171, BFONLB_03531, BFONLB_01760, BFONLB_04603, BFONLB_04604, BFONLB_06848, BFONLB_04142, BFONLB_05410, BFONLB_06849, BFONLB_06424, BFONLB_06850, BFONLB_06573, BFONLB_06926, BFONLB_06927, BFONLB_06928, BFONLB_01898, BFONLB_01899

Subsystem: Citric Acid Cycle